Glutathione metabolism in Chlamydomonas reinhardtii
Subsystem of C_reinhardtii_iCre1355_auto (ankueken/concordant_complexes), a genome-scale metabolic model of Chlamydomonas reinhardtii. It holds 10 reactions and 12 genes.

- ATP + L-Cysteine + L-Glutamate => ADP + gamma-L-Glutamyl-L-cysteine + H+ + Phosphate in the chloroplast. glutamate---cysteine ligase (EC 6.3.2.2), encoded by Cre02.g077100.t1.2.
- ATP + gamma-L-Glutamyl-L-cysteine + Glycine => ADP + Reduced glutathione + 2 H+ + Phosphate in the chloroplast. glutathione synthase (EC 6.3.2.3), encoded by Cre17.g708800.t1.1.
- AMP + Oxidized glutathione + H+ + HSO3- <=> Adenosine 5'-phosphosulfate + 2 Reduced glutathione in the chloroplast. AMP,sulfite:glutathione-disulfide oxidoreductase (adenosine-5'-phosphosulfate-forming), chloroplast (EC 1.8.4.9), encoded by Cre12.g517150.t1.1.
- Oxidized glutathione + Protein dithiol <=> 2 Reduced glutathione + Protein disulfide in the chloroplast. glutathione:protein-disulfide oxidoreductase (EC 1.8.4.2), encoded by Cre06.g272150.t1.2.
- AMP + Oxidized glutathione + H+ + HSO3- <=> Adenosine 5'-phosphosulfate + 2 Reduced glutathione in the mitochondria. AMP,sulfite:glutathione-disulfide oxidoreductase (adenosine-5'-phosphosulfate-forming), mitochondria (EC 1.8.4.9), encoded by Cre12.g517150.t1.1.
- 5-Oxoproline + ATP + 2 H2O => ADP + L-Glutamate + H+ + Phosphate in the cytosol. 5-oxo-L-proline amidohydrolase (ATP-hydrolysing) (EC 3.5.2.9), encoded by Cre07.g325748.t1.1.
- AMP + Oxidized glutathione + H+ + HSO3- <=> Adenosine 5'-phosphosulfate + 2 Reduced glutathione in the cytosol. AMP,sulfite:glutathione-disulfide oxidoreductase (adenosine-5'-phosphosulfate-forming), cytosol (EC 1.8.4.9), encoded by Cre12.g517150.t1.1.
- 2 Reduced glutathione + Hydrogen peroxide => Oxidized glutathione + 2 H2O in the cytosol. glutathione:hydrogen-peroxide oxidoreductase, encoded by Cre03.g197750.t1.2 or Cre10.g458450.t1.1 or Cre02.g078300.t1.1.
- Reduced glutathione + H2O => L-Cysteinylglycine + L-Glutamate in the cytosol. glutathione gamma-glutamylaminopeptidase, encoded by Cre17.g698650.t1.1.
- L-Cysteinylglycine + H+ + H2O => L-Cysteine + Glycine in the cytosol. L-cysteinylglycine dipeptidase, encoded by Cre01.g007700.t1.1 or Cre04.g213250.t1.2 or Cre17.g736650.t1.2.

Genes: Cre02.g077100.t1.2, Cre17.g708800.t1.1, Cre12.g517150.t1.1, Cre06.g272150.t1.2, Cre03.g197750.t1.2, Cre10.g458450.t1.1, Cre02.g078300.t1.1, Cre07.g325748.t1.1, Cre17.g698650.t1.1, Cre01.g007700.t1.1, Cre04.g213250.t1.2, Cre17.g736650.t1.2